iMA1267 (SBGlab/SBG_GEMs): Vitamins and Cofactor Biosynthesis
Organism: an organism or community that the file does not name
3 reactions and 3 genes.
The model file names no subsystems; reactions are grouped by the subsystem or pathway that their identifiers have in BiGG, VMH, KEGG or MetaCyc, so a group may be only a fragment of its pathway.

- adenosyl cobyric acid + 1 Aminopropan 2 ol + ATP => Adenosyl cobinamide + ADP + H + Phosphate in the cytosol. adenosylcobinamide phosphate synthase (EC 6.3.1.10), encoded by ORM46814.1 [ORM46814_._1] and ORM46813.1 [ORM46813_._1].
- adenosyl cobyric acid + D 1 Aminopropan 2 ol O phosphate + ATP => Adenosyl cobinamide phosphate + ADP + H + Phosphate in the cytosol. adenosylcobinamide phosphate synthase (EC 6.3.1.10), encoded by ORM46814.1 [ORM46814_._1] and ORM46813.1 [ORM46813_._1].
- 2 Cob II yrinate a c diamide + Nicotinamide adenine dinucleotide reduced => 2 Cob I yrinate a c diamide + H + Nicotinamide adenine dinucleotide in the cytosol. cob II yrinic acid a c diamide reductase, encoded by ORM46812.1 [ORM46812_._1].

Genes: ORM46814.1, ORM46813.1, ORM46812.1